One subsystem of L_lactis_310 (DriesClose/Validation-PaRMMoSaHN), a genome-scale metabolic model of an organism or community that the file does not name: 12 reactions and 6 genes.

1. ATP:D-glucose 6-phosphotransferase, EC 2.7.1.1, 2.7.1.2
   D-Glucose + ATP => H+ + ADP + D-glucose-6-phosphate  (cytosol)
   Genes: MAHDIM_11645

2. D-glucose-6-phosphate aldose-ketose-isomerase, EC 5.3.1.9
   D-glucose-6-phosphate <=> D-fructose-6-phosphate  (cytosol)
   Genes: MAHDIM_12300

3. L-glutamine:D-fructose-6-phosphate isomerase (deaminating), EC 2.6.1.16, 5.3.1.19
   L-Glutamine + D-fructose-6-phosphate <=> L-Glutamate + D-Glucosamine phosphate  (cytosol)
   Genes: MAHDIM_06085

4. L-glutamine:D-fructose-6-phosphate isomerase (deaminating), EC 2.6.1.16, 5.3.1.19
   L-Glutamine + 6-O-phosphonato-beta-D-fructofuranose <=> L-Glutamate + D-Glucosamine phosphate  (cytosol)
   Genes: MAHDIM_06085

5. Acetyl-CoA:D-glucosamine-6-phosphate N-acetyltransferase, EC 2.3.1.4
   Acetyl-CoA + D-Glucosamine phosphate => H+ + CoA + N-Acetyl-D-glucosamine 6-phosphate  (cytosol)
   Genes: MAHDIM_00875

6. N-Acetyl-D-glucosamine 1-phosphate 1,6-phosphomutase, EC 5.4.2.3, 2.7.5.2
   N-Acetyl-D-glucosamine 6-phosphate <=> N-Acetyl-D-glucosamine1-phosphate  (cytosol)
   Genes: MAHDIM_02760

7. UTP:N-acetyl-alpha-D-glucosamine-1-phosphate uridylyltransferase, EC 2.7.7.23
   UTP + N-Acetyl-D-glucosamine1-phosphate <=> PPi + UDP-N-acetylglucosamine  (cytosol)
   Genes: MAHDIM_10935

8. beta-D-Glucose 6-phosphate ketol-isomerase, EC 5.3.1.9
   beta-D-Glucose 6-phosphate <=> D-fructose-6-phosphate  (cytosol)
   Genes: MAHDIM_12300

9. alpha-D-Glucose 6-phosphate ketol-isomerase, EC 5.3.1.9
   D-glucose-6-phosphate <=> beta-D-Glucose 6-phosphate  (cytosol)
   Genes: MAHDIM_12300

10. ATP:beta-D-glucose 6-phosphotransferase, EC 2.7.1.1, 2.7.1.2
   beta-D-Glucose + ATP => H+ + ADP + beta-D-Glucose 6-phosphate  (cytosol)
   Genes: MAHDIM_11645

11. ATP:alpha-D-glucose 6-phosphotransferase, EC 2.7.1.1, 2.7.1.2
   ATP + ALPHA-D-GLUCOSE => H+ + ADP + 6-O-phosphonato-alpha-D-glucopyranose  (cytosol)
   Genes: MAHDIM_11645

12. alpha-D-Glucose 6-phosphate ketol-isomerase, EC 5.3.1.9
   6-O-phosphonato-alpha-D-glucopyranose <=> 6-O-phosphonato-beta-D-fructofuranose  (cytosol)
   Genes: MAHDIM_12300

Subsystem: UDP-N-acetyl-D-glucosamine biosynthesis II